Cysteine metabolism in Acinetobacter baumannii strain 1400867.3
Subsystem of iCN718 strain model 1400867.3, a genome-scale metabolic model of Acinetobacter baumannii strain 1400867.3. It holds 12 reactions and 10 genes.

reaction | equation | compartment | EC | gene rule | PMID
CYSLYSL: L-Cystine Lysteine-lyase (deaminating) | L Cystine C6H12N2O4S2 + H2O => Ammonium + Pyruvate + Thiocysteine | cytosol | 4.4.1.1, 4.4.1.8, 4.4.1. | ABAYE0405 | -
CYSDDS: D-cysteine desulfhydrase | D-Cysteine + H2O <=> Hydrogen sulfide + Ammonium + Pyruvate | cytosol | 4.4.1.15 | ABAYE3037 | -
CYSS: Cysteine synthase | O-Acetyl-L-serine + Hydrogen sulfide => Acetate + L-Cysteine + H+ | cytosol | 2.5.1.47, 2.5.1.65 | ABAYE3184 or ABAYE3696 | -
ASPA1 | L-Cysteate + 2-Oxoglutarate <=> Acetate + L-Glutamate | cytosol | - | ABAYE0951 | -
CYSTA: Cysteine transaminase | L-Glutamate + Mercaptopyruvate => 2-Oxoglutarate + L-Cysteine | cytosol | 2.6.1.1, 2.6.1.3 | ABAYE0951 | -
ASPA2 | 3-Sulfino-L-alanine + 2-Oxoglutarate => 3-Sulfinopyruvate + L-Glutamate | cytosol | - | ABAYE0951 | -
CYSDS: Cysteine Desulfhydrase | L-Cysteine + H2O => Hydrogen sulfide + Ammonium + Pyruvate | cytosol | 4.4.1.1, 4.4.1.28, 4.4.1.8 | ABAYE0405 | -
CYSTRS: Cysteinyl-tRNA synthetase | ATP C10H12N5O13P3 + L-Cysteine + TRNA(Cys) => AMP C10H12N5O7P + L-Cysteinyl-tRNA(Cys) + Diphosphate | cytosol | 6.1.1.15, 6.1.1.16 | ABAYE2493 | -
SERAT: Serine O-acetyltransferase | Acetyl-CoA + L-Serine <=> O-Acetyl-L-serine + CoA | cytosol | 2.3.1.30 | ABAYE2191 or ABAYE2248 | -
SLCYSS: O-acetyl-L-serine sulfhydrylase | O-Acetyl-L-serine + Thiosulfate => Acetate + S-Sulfo-L-cysteine | cytosol | 2.5.1.47 | ABAYE3184 or ABAYE3696 | -
AHSERL4: Cysteine synthase  Thiosulfate | O-Acetyl-L-serine + Reduced thioredoxin + Thiosulfate => Acetate + L-Cysteine + H+ + Sulfite + Oxidized thioredoxin | cytosol | 2.5.1.47, 2.5.1.49, 4.2.99.8 | ABAYE3184 or ABAYE3696 or ABAYE0264 | -
SERHL: L-Serine hydro-lyase | L-Serine => 2-Aminoacrylate + H2O | cytosol | 4.3.1.17 | ABAYE2377 | -